One subsystem of pcSecYeast_NG (edkerk/pcSecYeastSpecies), a genome-scale metabolic model of Saccharomyces cerevisiae S288C: 9715 reactions and 290 genes (part 13 of 43).
The model file names no subsystems; reactions are grouped by the subsystem or pathway that their identifiers have in BiGG, VMH, KEGG or MetaCyc, so a group may be only a fragment of its pathway.

reaction | equation | compartment | EC | gene rule | PMID
r_2987_fwd_complex_formation | YNR008W_folding [endoplasmic reticulum] => r_2987_fwd_complex [cytoplasm] | several | - | - | -
r_2987_rvs_complex_formation | YNR008W_folding [endoplasmic reticulum] => r_2987_rvs_complex [cytoplasm] | several | - | - | -
r_2988_fwd_complex_formation | YNR008W_folding [endoplasmic reticulum] => r_2988_fwd_complex [cytoplasm] | several | - | - | -
r_2988_rvs_complex_formation | YNR008W_folding [endoplasmic reticulum] => r_2988_rvs_complex [cytoplasm] | several | - | - | -
r_2989_fwd_complex_formation | YNR008W_folding [endoplasmic reticulum] => r_2989_fwd_complex [cytoplasm] | several | - | - | -
r_2989_rvs_complex_formation | YNR008W_folding [endoplasmic reticulum] => r_2989_rvs_complex [cytoplasm] | several | - | - | -
r_2990_fwd_complex_formation | YNR008W_folding [endoplasmic reticulum] => r_2990_fwd_complex [cytoplasm] | several | - | - | -
r_2990_rvs_complex_formation | YNR008W_folding [endoplasmic reticulum] => r_2990_rvs_complex [cytoplasm] | several | - | - | -
r_2991_fwd_complex_formation | YNR008W_folding [endoplasmic reticulum] => r_2991_fwd_complex [cytoplasm] | several | - | - | -
r_2991_rvs_complex_formation | YNR008W_folding [endoplasmic reticulum] => r_2991_rvs_complex [cytoplasm] | several | - | - | -
r_2992_fwd_complex_formation | YNR008W_folding [endoplasmic reticulum] => r_2992_fwd_complex [cytoplasm] | several | - | - | -
r_2992_rvs_complex_formation | YNR008W_folding [endoplasmic reticulum] => r_2992_rvs_complex [cytoplasm] | several | - | - | -
r_2993_fwd_complex_formation | YNR008W_folding [endoplasmic reticulum] => r_2993_fwd_complex [cytoplasm] | several | - | - | -
r_2993_rvs_complex_formation | YNR008W_folding [endoplasmic reticulum] => r_2993_rvs_complex [cytoplasm] | several | - | - | -
r_2994_fwd_complex_formation | YNR008W_folding [endoplasmic reticulum] => r_2994_fwd_complex [cytoplasm] | several | - | - | -
r_2994_rvs_complex_formation | YNR008W_folding [endoplasmic reticulum] => r_2994_rvs_complex [cytoplasm] | several | - | - | -
r_2995_fwd_complex_formation | YNR008W_folding [endoplasmic reticulum] => r_2995_fwd_complex [cytoplasm] | several | - | - | -
r_2995_rvs_complex_formation | YNR008W_folding [endoplasmic reticulum] => r_2995_rvs_complex [cytoplasm] | several | - | - | -
r_2996_fwd_complex_formation | YNR008W_folding [endoplasmic reticulum] => r_2996_fwd_complex [cytoplasm] | several | - | - | -
r_2996_rvs_complex_formation | YNR008W_folding [endoplasmic reticulum] => r_2996_rvs_complex [cytoplasm] | several | - | - | -
r_2997_fwd_complex_formation | YNR008W_folding [endoplasmic reticulum] => r_2997_fwd_complex [cytoplasm] | several | - | - | -
r_2997_rvs_complex_formation | YNR008W_folding [endoplasmic reticulum] => r_2997_rvs_complex [cytoplasm] | several | - | - | -
r_2998_fwd_complex_formation | YNR008W_folding [endoplasmic reticulum] => r_2998_fwd_complex [cytoplasm] | several | - | - | -
r_2998_rvs_complex_formation | YNR008W_folding [endoplasmic reticulum] => r_2998_rvs_complex [cytoplasm] | several | - | - | -
r_2999_fwd_complex_formation | YNR008W_folding [endoplasmic reticulum] => r_2999_fwd_complex [cytoplasm] | several | - | - | -
r_2999_rvs_complex_formation | YNR008W_folding [endoplasmic reticulum] => r_2999_rvs_complex [cytoplasm] | several | - | - | -
r_3000_fwd_complex_formation | YNR008W_folding [endoplasmic reticulum] => r_3000_fwd_complex [cytoplasm] | several | - | - | -
r_3000_rvs_complex_formation | YNR008W_folding [endoplasmic reticulum] => r_3000_rvs_complex [cytoplasm] | several | - | - | -
r_3001_fwd_complex_formation | YNR008W_folding [endoplasmic reticulum] => r_3001_fwd_complex [cytoplasm] | several | - | - | -
r_3001_rvs_complex_formation | YNR008W_folding [endoplasmic reticulum] => r_3001_rvs_complex [cytoplasm] | several | - | - | -
r_3002_fwd_complex_formation | YNR008W_folding [endoplasmic reticulum] => r_3002_fwd_complex [cytoplasm] | several | - | - | -
r_3002_rvs_complex_formation | YNR008W_folding [endoplasmic reticulum] => r_3002_rvs_complex [cytoplasm] | several | - | - | -
r_3003_fwd_complex_formation | YNR008W_folding [endoplasmic reticulum] => r_3003_fwd_complex [cytoplasm] | several | - | - | -
r_3003_rvs_complex_formation | YNR008W_folding [endoplasmic reticulum] => r_3003_rvs_complex [cytoplasm] | several | - | - | -
r_3004_fwd_complex_formation | YNR008W_folding [endoplasmic reticulum] => r_3004_fwd_complex [cytoplasm] | several | - | - | -
r_3004_rvs_complex_formation | YNR008W_folding [endoplasmic reticulum] => r_3004_rvs_complex [cytoplasm] | several | - | - | -
r_3005_fwd_complex_formation | YNR008W_folding [endoplasmic reticulum] => r_3005_fwd_complex [cytoplasm] | several | - | - | -
r_3005_rvs_complex_formation | YNR008W_folding [endoplasmic reticulum] => r_3005_rvs_complex [cytoplasm] | several | - | - | -
r_3006_fwd_complex_formation | YNR008W_folding [endoplasmic reticulum] => r_3006_fwd_complex [cytoplasm] | several | - | - | -
r_3006_rvs_complex_formation | YNR008W_folding [endoplasmic reticulum] => r_3006_rvs_complex [cytoplasm] | several | - | - | -
r_3007_fwd_complex_formation | YNR008W_folding [endoplasmic reticulum] => r_3007_fwd_complex [cytoplasm] | several | - | - | -
r_3007_rvs_complex_formation | YNR008W_folding [endoplasmic reticulum] => r_3007_rvs_complex [cytoplasm] | several | - | - | -
r_3008_fwd_complex_formation | YNR008W_folding [endoplasmic reticulum] => r_3008_fwd_complex [cytoplasm] | several | - | - | -
r_3008_rvs_complex_formation | YNR008W_folding [endoplasmic reticulum] => r_3008_rvs_complex [cytoplasm] | several | - | - | -
r_3009_fwd_complex_formation | YNR008W_folding [endoplasmic reticulum] => r_3009_fwd_complex [cytoplasm] | several | - | - | -
r_3009_rvs_complex_formation | YNR008W_folding [endoplasmic reticulum] => r_3009_rvs_complex [cytoplasm] | several | - | - | -
r_3010_fwd_complex_formation | YNR008W_folding [endoplasmic reticulum] => r_3010_fwd_complex [cytoplasm] | several | - | - | -
r_3010_rvs_complex_formation | YNR008W_folding [endoplasmic reticulum] => r_3010_rvs_complex [cytoplasm] | several | - | - | -
r_3011_fwd_complex_formation | YNR008W_folding [endoplasmic reticulum] => r_3011_fwd_complex [cytoplasm] | several | - | - | -
r_3011_rvs_complex_formation | YNR008W_folding [endoplasmic reticulum] => r_3011_rvs_complex [cytoplasm] | several | - | - | -
r_3082_complex_formation | YPL268W_folding [nucleus] => r_3082_complex [cytoplasm] | several | - | - | -
r_3083_complex_formation | YPL268W_folding [nucleus] => r_3083_complex [cytoplasm] | several | - | - | -
r_3084_complex_formation | YPL268W_folding [nucleus] => r_3084_complex [cytoplasm] | several | - | - | -
r_3085_complex_formation | YPL268W_folding [nucleus] => r_3085_complex [cytoplasm] | several | - | - | -
r_3086_complex_formation | YPL268W_folding [nucleus] => r_3086_complex [cytoplasm] | several | - | - | -
r_3087_complex_formation | YPL268W_folding [nucleus] => r_3087_complex [cytoplasm] | several | - | - | -
r_3088_complex_formation | YPL268W_folding [nucleus] => r_3088_complex [cytoplasm] | several | - | - | -
r_3089_complex_formation | YPL268W_folding [nucleus] => r_3089_complex [cytoplasm] | several | - | - | -
r_3090_complex_formation | YPL268W_folding [nucleus] => r_3090_complex [cytoplasm] | several | - | - | -
r_3091_complex_formation | YPL268W_folding [nucleus] => r_3091_complex [cytoplasm] | several | - | - | -
r_3092_complex_formation | YPL268W_folding [nucleus] => r_3092_complex [cytoplasm] | several | - | - | -
r_3093_complex_formation | YPL268W_folding [nucleus] => r_3093_complex [cytoplasm] | several | - | - | -
r_3094_complex_formation | YPL268W_folding [nucleus] => r_3094_complex [cytoplasm] | several | - | - | -
r_3095_complex_formation | YPL268W_folding [nucleus] => r_3095_complex [cytoplasm] | several | - | - | -
r_3096_complex_formation | YPL268W_folding [nucleus] => r_3096_complex [cytoplasm] | several | - | - | -
r_3097_complex_formation | YPL268W_folding [nucleus] => r_3097_complex [cytoplasm] | several | - | - | -
r_3098_complex_formation | YPL206C_folding [mitochondrion] => r_3098_complex [cytoplasm] | several | - | - | -
r_3099_complex_formation | YPL206C_folding [mitochondrion] => r_3099_complex [cytoplasm] | several | - | - | -
r_3100_complex_formation | YPL206C_folding [mitochondrion] => r_3100_complex [cytoplasm] | several | - | - | -
r_3101_complex_formation | YPL206C_folding [mitochondrion] => r_3101_complex [cytoplasm] | several | - | - | -
r_3102_complex_formation | YPL206C_folding [mitochondrion] => r_3102_complex [cytoplasm] | several | - | - | -
r_3103_complex_formation | YPL206C_folding [mitochondrion] => r_3103_complex [cytoplasm] | several | - | - | -
r_3240_complex_formation | YER037W_folding [nucleus] => r_3240_complex [cytoplasm] | several | - | - | -
r_3241_complex_formation | YER037W_folding [nucleus] => r_3241_complex [cytoplasm] | several | - | - | -
r_3242_complex_formation | YER037W_folding [nucleus] => r_3242_complex [cytoplasm] | several | - | - | -
r_3243_complex_formation | YER037W_folding [nucleus] => r_3243_complex [cytoplasm] | several | - | - | -
r_3252_2_complex_formation | YLL012W_folding [lipid particle] => r_3252_2_complex [cytoplasm] | several | - | - | -
r_3253_2_complex_formation | YLL012W_folding [lipid particle] => r_3253_2_complex [cytoplasm] | several | - | - | -
r_3254_complex_formation | YLL012W_folding [lipid particle] => r_3254_complex [cytoplasm] | several | - | - | -
r_3255_complex_formation | YLL012W_folding [lipid particle] => r_3255_complex [cytoplasm] | several | - | - | -
r_3256_complex_formation | YLL012W_folding [lipid particle] => r_3256_complex [cytoplasm] | several | - | - | -
r_3257_complex_formation | YLL012W_folding [lipid particle] => r_3257_complex [cytoplasm] | several | - | - | -
r_3258_complex_formation | YLL012W_folding [lipid particle] => r_3258_complex [cytoplasm] | several | - | - | -
r_3259_complex_formation | YLL012W_folding [lipid particle] => r_3259_complex [cytoplasm] | several | - | - | -
r_3260_complex_formation | YLL012W_folding [lipid particle] => r_3260_complex [cytoplasm] | several | - | - | -
r_3261_complex_formation | YLL012W_folding [lipid particle] => r_3261_complex [cytoplasm] | several | - | - | -
r_3264_1_complex_formation | YBR204C_folding [lipid particle] => r_3264_1_complex [cytoplasm] | several | - | - | -
r_3264_3_complex_formation | YMR313C_folding [lipid particle] => r_3264_3_complex [cytoplasm] | several | - | - | -
r_3265_1_complex_formation | YBR204C_folding [lipid particle] => r_3265_1_complex [cytoplasm] | several | - | - | -
r_3265_3_complex_formation | YMR313C_folding [lipid particle] => r_3265_3_complex [cytoplasm] | several | - | - | -
r_3266_1_complex_formation | YBR204C_folding [lipid particle] => r_3266_1_complex [cytoplasm] | several | - | - | -
r_3266_3_complex_formation | YMR313C_folding [lipid particle] => r_3266_3_complex [cytoplasm] | several | - | - | -
r_3267_1_complex_formation | YBR204C_folding [lipid particle] => r_3267_1_complex [cytoplasm] | several | - | - | -
r_3267_3_complex_formation | YMR313C_folding [lipid particle] => r_3267_3_complex [cytoplasm] | several | - | - | -
r_3268_1_complex_formation | YBR204C_folding [lipid particle] => r_3268_1_complex [cytoplasm] | several | - | - | -
r_3268_3_complex_formation | YMR313C_folding [lipid particle] => r_3268_3_complex [cytoplasm] | several | - | - | -
r_3269_1_complex_formation | YBR204C_folding [lipid particle] => r_3269_1_complex [cytoplasm] | several | - | - | -
r_3269_3_complex_formation | YMR313C_folding [lipid particle] => r_3269_3_complex [cytoplasm] | several | - | - | -
r_3270_1_complex_formation | YBR204C_folding [lipid particle] => r_3270_1_complex [cytoplasm] | several | - | - | -
r_3270_3_complex_formation | YMR313C_folding [lipid particle] => r_3270_3_complex [cytoplasm] | several | - | - | -
r_3271_1_complex_formation | YBR204C_folding [lipid particle] => r_3271_1_complex [cytoplasm] | several | - | - | -
r_3271_3_complex_formation | YMR313C_folding [lipid particle] => r_3271_3_complex [cytoplasm] | several | - | - | -
r_3272_1_complex_formation | YBR204C_folding [lipid particle] => r_3272_1_complex [cytoplasm] | several | - | - | -
r_3272_3_complex_formation | YMR313C_folding [lipid particle] => r_3272_3_complex [cytoplasm] | several | - | - | -
r_3273_1_complex_formation | YBR204C_folding [lipid particle] => r_3273_1_complex [cytoplasm] | several | - | - | -
r_3273_3_complex_formation | YMR313C_folding [lipid particle] => r_3273_3_complex [cytoplasm] | several | - | - | -
r_3274_1_complex_formation | YBR204C_folding [lipid particle] => r_3274_1_complex [cytoplasm] | several | - | - | -
r_3274_3_complex_formation | YMR313C_folding [lipid particle] => r_3274_3_complex [cytoplasm] | several | - | - | -
r_3275_1_complex_formation | YBR204C_folding [lipid particle] => r_3275_1_complex [cytoplasm] | several | - | - | -
r_3275_3_complex_formation | YMR313C_folding [lipid particle] => r_3275_3_complex [cytoplasm] | several | - | - | -
r_3276_1_complex_formation | YBR204C_folding [lipid particle] => r_3276_1_complex [cytoplasm] | several | - | - | -
r_3276_3_complex_formation | YMR313C_folding [lipid particle] => r_3276_3_complex [cytoplasm] | several | - | - | -
r_3277_1_complex_formation | YBR204C_folding [lipid particle] => r_3277_1_complex [cytoplasm] | several | - | - | -
r_3277_3_complex_formation | YMR313C_folding [lipid particle] => r_3277_3_complex [cytoplasm] | several | - | - | -
r_3278_1_complex_formation | YBR204C_folding [lipid particle] => r_3278_1_complex [cytoplasm] | several | - | - | -
r_3278_3_complex_formation | YMR313C_folding [lipid particle] => r_3278_3_complex [cytoplasm] | several | - | - | -
r_3279_1_complex_formation | YBR204C_folding [lipid particle] => r_3279_1_complex [cytoplasm] | several | - | - | -
r_3279_3_complex_formation | YMR313C_folding [lipid particle] => r_3279_3_complex [cytoplasm] | several | - | - | -
r_3280_1_complex_formation | YBR204C_folding [lipid particle] => r_3280_1_complex [cytoplasm] | several | - | - | -
r_3280_3_complex_formation | YMR313C_folding [lipid particle] => r_3280_3_complex [cytoplasm] | several | - | - | -
r_3281_1_complex_formation | YBR204C_folding [lipid particle] => r_3281_1_complex [cytoplasm] | several | - | - | -
r_3281_3_complex_formation | YMR313C_folding [lipid particle] => r_3281_3_complex [cytoplasm] | several | - | - | -
r_3282_1_complex_formation | YBR204C_folding [lipid particle] => r_3282_1_complex [cytoplasm] | several | - | - | -
r_3282_3_complex_formation | YMR313C_folding [lipid particle] => r_3282_3_complex [cytoplasm] | several | - | - | -
r_3283_1_complex_formation | YBR204C_folding [lipid particle] => r_3283_1_complex [cytoplasm] | several | - | - | -
r_3283_3_complex_formation | YMR313C_folding [lipid particle] => r_3283_3_complex [cytoplasm] | several | - | - | -
r_3284_1_complex_formation | YBR204C_folding [lipid particle] => r_3284_1_complex [cytoplasm] | several | - | - | -
r_3284_3_complex_formation | YMR313C_folding [lipid particle] => r_3284_3_complex [cytoplasm] | several | - | - | -
r_3285_1_complex_formation | YBR204C_folding [lipid particle] => r_3285_1_complex [cytoplasm] | several | - | - | -
r_3285_3_complex_formation | YMR313C_folding [lipid particle] => r_3285_3_complex [cytoplasm] | several | - | - | -
r_3286_1_complex_formation | YBR204C_folding [lipid particle] => r_3286_1_complex [cytoplasm] | several | - | - | -
r_3286_3_complex_formation | YMR313C_folding [lipid particle] => r_3286_3_complex [cytoplasm] | several | - | - | -
r_3287_1_complex_formation | YBR204C_folding [lipid particle] => r_3287_1_complex [cytoplasm] | several | - | - | -
r_3287_3_complex_formation | YMR313C_folding [lipid particle] => r_3287_3_complex [cytoplasm] | several | - | - | -
r_3288_1_complex_formation | YBR204C_folding [lipid particle] => r_3288_1_complex [cytoplasm] | several | - | - | -
r_3288_3_complex_formation | YMR313C_folding [lipid particle] => r_3288_3_complex [cytoplasm] | several | - | - | -
r_3289_1_complex_formation | YBR204C_folding [lipid particle] => r_3289_1_complex [cytoplasm] | several | - | - | -
r_3289_3_complex_formation | YMR313C_folding [lipid particle] => r_3289_3_complex [cytoplasm] | several | - | - | -
r_3290_1_complex_formation | YBR204C_folding [lipid particle] => r_3290_1_complex [cytoplasm] | several | - | - | -
r_3290_3_complex_formation | YMR313C_folding [lipid particle] => r_3290_3_complex [cytoplasm] | several | - | - | -
r_3291_1_complex_formation | YBR204C_folding [lipid particle] => r_3291_1_complex [cytoplasm] | several | - | - | -
r_3291_3_complex_formation | YMR313C_folding [lipid particle] => r_3291_3_complex [cytoplasm] | several | - | - | -
r_3292_1_complex_formation | YBR204C_folding [lipid particle] => r_3292_1_complex [cytoplasm] | several | - | - | -
r_3292_3_complex_formation | YMR313C_folding [lipid particle] => r_3292_3_complex [cytoplasm] | several | - | - | -
r_3293_1_complex_formation | YBR204C_folding [lipid particle] => r_3293_1_complex [cytoplasm] | several | - | - | -
r_3293_3_complex_formation | YMR313C_folding [lipid particle] => r_3293_3_complex [cytoplasm] | several | - | - | -
r_3294_1_complex_formation | YBR204C_folding [lipid particle] => r_3294_1_complex [cytoplasm] | several | - | - | -
r_3294_3_complex_formation | YMR313C_folding [lipid particle] => r_3294_3_complex [cytoplasm] | several | - | - | -
r_3295_1_complex_formation | YBR204C_folding [lipid particle] => r_3295_1_complex [cytoplasm] | several | - | - | -
r_3295_3_complex_formation | YMR313C_folding [lipid particle] => r_3295_3_complex [cytoplasm] | several | - | - | -
r_3296_complex_formation | YMR313C_folding [lipid particle] => r_3296_complex [cytoplasm] | several | - | - | -
r_3297_2_complex_formation | YMR313C_folding [lipid particle] => r_3297_2_complex [cytoplasm] | several | - | - | -
r_3298_complex_formation | YMR313C_folding [lipid particle] => r_3298_complex [cytoplasm] | several | - | - | -
r_3299_complex_formation | YMR313C_folding [lipid particle] => r_3299_complex [cytoplasm] | several | - | - | -
r_3300_complex_formation | YMR313C_folding [lipid particle] => r_3300_complex [cytoplasm] | several | - | - | -
r_3301_complex_formation | YMR313C_folding [lipid particle] => r_3301_complex [cytoplasm] | several | - | - | -
r_3302_complex_formation | YMR313C_folding [lipid particle] => r_3302_complex [cytoplasm] | several | - | - | -
r_3303_complex_formation | YMR313C_folding [lipid particle] => r_3303_complex [cytoplasm] | several | - | - | -
r_3304_complex_formation | YDR058C_folding [mitochondrion] => r_3304_complex [cytoplasm] | several | - | - | -
r_3305_complex_formation | YDR058C_folding [mitochondrion] => r_3305_complex [cytoplasm] | several | - | - | -
r_3306_complex_formation | YDR058C_folding [mitochondrion] => r_3306_complex [cytoplasm] | several | - | - | -
r_3307_complex_formation | YDR058C_folding [mitochondrion] => r_3307_complex [cytoplasm] | several | - | - | -
r_3308_complex_formation | YKL094W_folding [endoplasmic reticulum] => r_3308_complex [cytoplasm] | several | - | - | -
r_3309_complex_formation | YKL094W_folding [endoplasmic reticulum] => r_3309_complex [cytoplasm] | several | - | - | -
r_3310_complex_formation | YKL094W_folding [endoplasmic reticulum] => r_3310_complex [cytoplasm] | several | - | - | -
r_3311_complex_formation | YKL094W_folding [endoplasmic reticulum] => r_3311_complex [cytoplasm] | several | - | - | -
r_3312_complex_formation | YMR313C_folding [lipid particle] => r_3312_complex [cytoplasm] | several | - | - | -
r_3313_complex_formation | YMR313C_folding [lipid particle] => r_3313_complex [cytoplasm] | several | - | - | -
r_3314_complex_formation | YMR313C_folding [lipid particle] => r_3314_complex [cytoplasm] | several | - | - | -
r_3315_complex_formation | YMR313C_folding [lipid particle] => r_3315_complex [cytoplasm] | several | - | - | -
r_3680_fwd_complex_formation | YHR002W_folding [mitochondrion] => r_3680_fwd_complex [cytoplasm] | several | - | - | -
r_3680_rvs_complex_formation | YHR002W_folding [mitochondrion] => r_3680_rvs_complex [cytoplasm] | several | - | - | -
r_3821_fwd_complex_formation | YAL026C_folding [Golgi] => r_3821_fwd_complex [cytoplasm] | several | - | - | -
r_3821_rvs_complex_formation | YAL026C_folding [Golgi] => r_3821_rvs_complex [cytoplasm] | several | - | - | -
r_3822_fwd_complex_formation | YAL026C_folding [Golgi] => r_3822_fwd_complex [cytoplasm] | several | - | - | -
r_3822_rvs_complex_formation | YAL026C_folding [Golgi] => r_3822_rvs_complex [cytoplasm] | several | - | - | -
r_3823_fwd_complex_formation | YAL026C_folding [Golgi] => r_3823_fwd_complex [cytoplasm] | several | - | - | -
r_3823_rvs_complex_formation | YAL026C_folding [Golgi] => r_3823_rvs_complex [cytoplasm] | several | - | - | -
r_3824_fwd_complex_formation | YAL026C_folding [Golgi] => r_3824_fwd_complex [cytoplasm] | several | - | - | -
r_3824_rvs_complex_formation | YAL026C_folding [Golgi] => r_3824_rvs_complex [cytoplasm] | several | - | - | -
r_3825_fwd_complex_formation | YAL026C_folding [Golgi] => r_3825_fwd_complex [cytoplasm] | several | - | - | -
r_3825_rvs_complex_formation | YAL026C_folding [Golgi] => r_3825_rvs_complex [cytoplasm] | several | - | - | -
r_3826_fwd_complex_formation | YAL026C_folding [Golgi] => r_3826_fwd_complex [cytoplasm] | several | - | - | -
r_3826_rvs_complex_formation | YAL026C_folding [Golgi] => r_3826_rvs_complex [cytoplasm] | several | - | - | -
r_3827_fwd_complex_formation | YAL026C_folding [Golgi] => r_3827_fwd_complex [cytoplasm] | several | - | - | -
r_3827_rvs_complex_formation | YAL026C_folding [Golgi] => r_3827_rvs_complex [cytoplasm] | several | - | - | -
r_3828_fwd_complex_formation | YAL026C_folding [Golgi] => r_3828_fwd_complex [cytoplasm] | several | - | - | -
r_3828_rvs_complex_formation | YAL026C_folding [Golgi] => r_3828_rvs_complex [cytoplasm] | several | - | - | -
r_3885_fwd_complex_formation | YAL026C_folding [Golgi] => r_3885_fwd_complex [cytoplasm] | several | - | - | -
r_3885_rvs_complex_formation | YAL026C_folding [Golgi] => r_3885_rvs_complex [cytoplasm] | several | - | - | -
r_3886_fwd_complex_formation | YAL026C_folding [Golgi] => r_3886_fwd_complex [cytoplasm] | several | - | - | -
r_3886_rvs_complex_formation | YAL026C_folding [Golgi] => r_3886_rvs_complex [cytoplasm] | several | - | - | -
r_3887_fwd_complex_formation | YAL026C_folding [Golgi] => r_3887_fwd_complex [cytoplasm] | several | - | - | -
r_3887_rvs_complex_formation | YAL026C_folding [Golgi] => r_3887_rvs_complex [cytoplasm] | several | - | - | -
r_3888_fwd_complex_formation | YAL026C_folding [Golgi] => r_3888_fwd_complex [cytoplasm] | several | - | - | -
r_3888_rvs_complex_formation | YAL026C_folding [Golgi] => r_3888_rvs_complex [cytoplasm] | several | - | - | -
r_3889_fwd_complex_formation | YAL026C_folding [Golgi] => r_3889_fwd_complex [cytoplasm] | several | - | - | -
r_3889_rvs_complex_formation | YAL026C_folding [Golgi] => r_3889_rvs_complex [cytoplasm] | several | - | - | -
r_3890_fwd_complex_formation | YAL026C_folding [Golgi] => r_3890_fwd_complex [cytoplasm] | several | - | - | -
r_3890_rvs_complex_formation | YAL026C_folding [Golgi] => r_3890_rvs_complex [cytoplasm] | several | - | - | -
r_3891_fwd_complex_formation | YAL026C_folding [Golgi] => r_3891_fwd_complex [cytoplasm] | several | - | - | -
r_3891_rvs_complex_formation | YAL026C_folding [Golgi] => r_3891_rvs_complex [cytoplasm] | several | - | - | -
r_3892_fwd_complex_formation | YAL026C_folding [Golgi] => r_3892_fwd_complex [cytoplasm] | several | - | - | -
r_3892_rvs_complex_formation | YAL026C_folding [Golgi] => r_3892_rvs_complex [cytoplasm] | several | - | - | -
r_3959_fwd_complex_formation | YBR192W_folding [mitochondrion] => r_3959_fwd_complex [cytoplasm] | several | - | - | -
r_3959_rvs_complex_formation | YBR192W_folding [mitochondrion] => r_3959_rvs_complex [cytoplasm] | several | - | - | -
r_3960_fwd_complex_formation | YBR192W_folding [mitochondrion] => r_3960_fwd_complex [cytoplasm] | several | - | - | -
r_3960_rvs_complex_formation | YBR192W_folding [mitochondrion] => r_3960_rvs_complex [cytoplasm] | several | - | - | -
r_3961_1_fwd_complex_formation | YER053C_folding [mitochondrion] => r_3961_1_fwd_complex [cytoplasm] | several | - | - | -
r_3961_1_rvs_complex_formation | YER053C_folding [mitochondrion] => r_3961_1_rvs_complex [cytoplasm] | several | - | - | -
r_3961_2_fwd_complex_formation | YJR077C_folding [mitochondrion] => r_3961_2_fwd_complex [cytoplasm] | several | - | - | -
r_3961_2_rvs_complex_formation | YJR077C_folding [mitochondrion] => r_3961_2_rvs_complex [cytoplasm] | several | - | - | -
r_3961_3_fwd_complex_formation | YLR348C_folding [mitochondrion] => r_3961_3_fwd_complex [cytoplasm] | several | - | - | -
r_3961_3_rvs_complex_formation | YLR348C_folding [mitochondrion] => r_3961_3_rvs_complex [cytoplasm] | several | - | - | -
r_4152_1_fwd_complex_formation | YAL039C_folding [mitochondrion] => r_4152_1_fwd_complex [cytoplasm] | several | - | - | -
r_4152_1_rvs_complex_formation | YAL039C_folding [mitochondrion] => r_4152_1_rvs_complex [cytoplasm] | several | - | - | -
r_4152_2_fwd_complex_formation | YKL087C_folding [mitochondrion] => r_4152_2_fwd_complex [cytoplasm] | several | - | - | -
r_4152_2_rvs_complex_formation | YKL087C_folding [mitochondrion] => r_4152_2_rvs_complex [cytoplasm] | several | - | - | -
r_4155_complex_formation | YBL080C_folding [mitochondrion] => r_4155_complex [cytoplasm] | several | - | - | -
r_4158_fwd_complex_formation | 2 YBR046C_folding [nucleus] => r_4158_fwd_complex [cytoplasm] | several | - | - | -
r_4158_rvs_complex_formation | 2 YBR046C_folding [nucleus] => r_4158_rvs_complex [cytoplasm] | several | - | - | -
r_4160_fwd_complex_formation | YBR111C_folding [nucleus] => r_4160_fwd_complex [cytoplasm] | several | - | - | -
r_4160_rvs_complex_formation | YBR111C_folding [nucleus] => r_4160_rvs_complex [cytoplasm] | several | - | - | -
r_4161_1_fwd_complex_formation | YBR147W_folding [mitochondrion] => r_4161_1_fwd_complex [cytoplasm] | several | - | - | -
r_4161_1_rvs_complex_formation | YBR147W_folding [mitochondrion] => r_4161_1_rvs_complex [cytoplasm] | several | - | - | -
r_4162_1_fwd_complex_formation | YBR147W_folding [mitochondrion] => r_4162_1_fwd_complex [cytoplasm] | several | - | - | -
r_4162_1_rvs_complex_formation | YBR147W_folding [mitochondrion] => r_4162_1_rvs_complex [cytoplasm] | several | - | - | -
r_4163_1_fwd_complex_formation | YBR147W_folding [mitochondrion] => r_4163_1_fwd_complex [cytoplasm] | several | - | - | -
r_4163_1_rvs_complex_formation | YBR147W_folding [mitochondrion] => r_4163_1_rvs_complex [cytoplasm] | several | - | - | -
r_4165_fwd_complex_formation | YBR229C_folding [endoplasmic reticulum] => r_4165_fwd_complex [cytoplasm] | several | - | - | -
r_4165_rvs_complex_formation | YBR229C_folding [endoplasmic reticulum] => r_4165_rvs_complex [cytoplasm] | several | - | - | -
r_4166_fwd_complex_formation | YBR229C_folding [endoplasmic reticulum] => r_4166_fwd_complex [cytoplasm] | several | - | - | -
r_4166_rvs_complex_formation | YBR229C_folding [endoplasmic reticulum] => r_4166_rvs_complex [cytoplasm] | several | - | - | -
r_4168_2_fwd_complex_formation | YGL104C_folding [mitochondrion] => r_4168_2_fwd_complex [cytoplasm] | several | - | - | -
r_4168_2_rvs_complex_formation | YGL104C_folding [mitochondrion] => r_4168_2_rvs_complex [cytoplasm] | several | - | - | -
r_4169_2_fwd_complex_formation | YGL104C_folding [mitochondrion] => r_4169_2_fwd_complex [cytoplasm] | several | - | - | -
r_4169_2_rvs_complex_formation | YGL104C_folding [mitochondrion] => r_4169_2_rvs_complex [cytoplasm] | several | - | - | -
r_4173_fwd_complex_formation | YCL017C_folding [mitochondrion] => r_4173_fwd_complex [cytoplasm] | several | - | - | -
r_4173_rvs_complex_formation | YCL017C_folding [mitochondrion] => r_4173_rvs_complex [cytoplasm] | several | - | - | -
r_4186_fwd_complex_formation | YER042W_folding [nucleus] => r_4186_fwd_complex [cytoplasm] | several | - | - | -
r_4186_rvs_complex_formation | YER042W_folding [nucleus] => r_4186_rvs_complex [cytoplasm] | several | - | - | -
r_4187_complex_formation | YER087W_folding [mitochondrion] => r_4187_complex [cytoplasm] | several | - | - | -
r_4188_complex_formation | YER163C_folding [nucleus] => r_4188_complex [cytoplasm] | several | - | - | -
r_4189_fwd_complex_formation | YHL018W_folding [mitochondrion] => r_4189_fwd_complex [cytoplasm] | several | - | - | -
r_4189_rvs_complex_formation | YHL018W_folding [mitochondrion] => r_4189_rvs_complex [cytoplasm] | several | - | - | -
r_4190_fwd_complex_formation | 4 YHR008C_folding [mitochondrion] => r_4190_fwd_complex [cytoplasm] | several | - | - | -
r_4190_rvs_complex_formation | 4 YHR008C_folding [mitochondrion] => r_4190_rvs_complex [cytoplasm] | several | - | - | -
r_4191_1_fwd_complex_formation | YHR043C_folding [nucleus] => r_4191_1_fwd_complex [cytoplasm] | several | - | - | -
r_4191_1_rvs_complex_formation | YHR043C_folding [nucleus] => r_4191_1_rvs_complex [cytoplasm] | several | - | - | -
r_4193_1_fwd_complex_formation | YHR119W_folding [nucleus] => r_4193_1_fwd_complex [cytoplasm] | several | - | - | -
r_4193_1_rvs_complex_formation | YHR119W_folding [nucleus] => r_4193_1_rvs_complex [cytoplasm] | several | - | - | -
r_4193_2_fwd_complex_formation | YDR440W_folding [nucleus] => r_4193_2_fwd_complex [cytoplasm] | several | - | - | -
r_4193_2_rvs_complex_formation | YDR440W_folding [nucleus] => r_4193_2_rvs_complex [cytoplasm] | several | - | - | -
r_4193_3_fwd_complex_formation | YJL168C_folding [nucleus] => r_4193_3_fwd_complex [cytoplasm] | several | - | - | -
r_4193_3_rvs_complex_formation | YJL168C_folding [nucleus] => r_4193_3_rvs_complex [cytoplasm] | several | - | - | -
r_4195_1_fwd_complex_formation | YMR243C_folding [mitochondrion] => r_4195_1_fwd_complex [cytoplasm] | several | - | - | -
r_4195_1_rvs_complex_formation | YMR243C_folding [mitochondrion] => r_4195_1_rvs_complex [cytoplasm] | several | - | - | -
r_4195_2_fwd_complex_formation | YOR316C_folding [mitochondrion] => r_4195_2_fwd_complex [cytoplasm] | several | - | - | -
r_4195_2_rvs_complex_formation | YOR316C_folding [mitochondrion] => r_4195_2_rvs_complex [cytoplasm] | several | - | - | -
r_4197_2_fwd_complex_formation | YKL150W_folding [mitochondrion] => r_4197_2_fwd_complex [cytoplasm] | several | - | - | -
r_4197_2_rvs_complex_formation | YKL150W_folding [mitochondrion] => r_4197_2_rvs_complex [cytoplasm] | several | - | - | -
r_4201_fwd_complex_formation | 2 YLL060C_folding [mitochondrion] => r_4201_fwd_complex [cytoplasm] | several | - | - | -
r_4201_rvs_complex_formation | 2 YLL060C_folding [mitochondrion] => r_4201_rvs_complex [cytoplasm] | several | - | - | -
r_4207_fwd_complex_formation | YGR154C_folding [peroxisome] => r_4207_fwd_complex [cytoplasm] | several | - | - | -
r_4207_rvs_complex_formation | YGR154C_folding [peroxisome] => r_4207_rvs_complex [cytoplasm] | several | - | - | -
r_4209_fwd_complex_formation | YGR154C_folding [peroxisome] => r_4209_fwd_complex [cytoplasm] | several | - | - | -
r_4209_rvs_complex_formation | YGR154C_folding [peroxisome] => r_4209_rvs_complex [cytoplasm] | several | - | - | -
r_4217_fwd_complex_formation | 3 YDL120W_folding [mitochondrion] => r_4217_fwd_complex [cytoplasm] | several | - | - | -
r_4217_rvs_complex_formation | 3 YDL120W_folding [mitochondrion] => r_4217_rvs_complex [cytoplasm] | several | - | - | -
r_4220_fwd_complex_formation | YDL236W_folding [nucleus] => r_4220_fwd_complex [cytoplasm] | several | - | - | -
r_4220_rvs_complex_formation | YDL236W_folding [nucleus] => r_4220_rvs_complex [cytoplasm] | several | - | - | -
r_4222_complex_formation | 2 YDR009W_folding [nucleus] => r_4222_complex [cytoplasm] | several | - | - | -
r_4223_fwd_complex_formation | YDR036C_folding [mitochondrion] => r_4223_fwd_complex [cytoplasm] | several | - | - | -
r_4223_rvs_complex_formation | YDR036C_folding [mitochondrion] => r_4223_rvs_complex [cytoplasm] | several | - | - | -
r_4240_fwd_complex_formation | YGL022W_folding [endoplasmic reticulum] => r_4240_fwd_complex [cytoplasm] | several | - | - | -
r_4240_rvs_complex_formation | YGL022W_folding [endoplasmic reticulum] => r_4240_rvs_complex [cytoplasm] | several | - | - | -
r_4249_fwd_complex_formation | YGR012W_folding [mitochondrion] => r_4249_fwd_complex [cytoplasm] | several | - | - | -
r_4249_rvs_complex_formation | YGR012W_folding [mitochondrion] => r_4249_rvs_complex [cytoplasm] | several | - | - | -
r_4251_fwd_complex_formation | YGR046W_folding [mitochondrion] => r_4251_fwd_complex [cytoplasm] | several | - | - | -
r_4251_rvs_complex_formation | YGR046W_folding [mitochondrion] => r_4251_rvs_complex [cytoplasm] | several | - | - | -
r_4252_fwd_complex_formation | 8 YGR144W_folding [nucleus] => r_4252_fwd_complex [cytoplasm] | several | - | - | -
r_4252_rvs_complex_formation | 8 YGR144W_folding [nucleus] => r_4252_rvs_complex [cytoplasm] | several | - | - | -
r_4256_complex_formation | YJL046W_folding [mitochondrion] => r_4256_complex [cytoplasm] | several | - | - | -
r_4258_complex_formation | YJL046W_folding [mitochondrion] => r_4258_complex [cytoplasm] | several | - | - | -
r_4262_fwd_complex_formation | YJL200C_folding [mitochondrion] => r_4262_fwd_complex [cytoplasm] | several | - | - | -
r_4262_rvs_complex_formation | YJL200C_folding [mitochondrion] => r_4262_rvs_complex [cytoplasm] | several | - | - | -
r_4264_fwd_complex_formation | YJR051W_folding [mitochondrion] => r_4264_fwd_complex [cytoplasm] | several | - | - | -
r_4264_rvs_complex_formation | YJR051W_folding [mitochondrion] => r_4264_rvs_complex [cytoplasm] | several | - | - | -
r_4274_2_fwd_complex_formation | YML082W_folding [nucleus] => r_4274_2_fwd_complex [cytoplasm] | several | - | - | -
r_4274_2_rvs_complex_formation | YML082W_folding [nucleus] => r_4274_2_rvs_complex [cytoplasm] | several | - | - | -
r_4279_fwd_complex_formation | YLR151C_folding [peroxisome] => r_4279_fwd_complex [cytoplasm] | several | - | - | -
r_4279_rvs_complex_formation | YLR151C_folding [peroxisome] => r_4279_rvs_complex [cytoplasm] | several | - | - | -
r_4280_fwd_complex_formation | YLR239C_folding [mitochondrion] => r_4280_fwd_complex [cytoplasm] | several | - | - | -
r_4280_rvs_complex_formation | YLR239C_folding [mitochondrion] => r_4280_rvs_complex [cytoplasm] | several | - | - | -
r_4281_fwd_complex_formation | YLR239C_folding [mitochondrion] => r_4281_fwd_complex [cytoplasm] | several | - | - | -
r_4281_rvs_complex_formation | YLR239C_folding [mitochondrion] => r_4281_rvs_complex [cytoplasm] | several | - | - | -
r_4288_fwd_complex_formation | YMR099C_folding [nucleus] => r_4288_fwd_complex [cytoplasm] | several | - | - | -
r_4288_rvs_complex_formation | YMR099C_folding [nucleus] => r_4288_rvs_complex [cytoplasm] | several | - | - | -
r_4291_fwd_complex_formation | YMR110C_folding [mitochondrion] => r_4291_fwd_complex [cytoplasm] | several | - | - | -
r_4291_rvs_complex_formation | YMR110C_folding [mitochondrion] => r_4291_rvs_complex [cytoplasm] | several | - | - | -
r_4292_fwd_complex_formation | YMR110C_folding [mitochondrion] => r_4292_fwd_complex [cytoplasm] | several | - | - | -
r_4292_rvs_complex_formation | YMR110C_folding [mitochondrion] => r_4292_rvs_complex [cytoplasm] | several | - | - | -
r_4293_complex_formation | YMR110C_folding [mitochondrion] => r_4293_complex [cytoplasm] | several | - | - | -
r_4294_complex_formation | YMR110C_folding [mitochondrion] => r_4294_complex [cytoplasm] | several | - | - | -
r_4295_fwd_complex_formation | YMR110C_folding [mitochondrion] => r_4295_fwd_complex [cytoplasm] | several | - | - | -
r_4295_rvs_complex_formation | YMR110C_folding [mitochondrion] => r_4295_rvs_complex [cytoplasm] | several | - | - | -
r_4296_fwd_complex_formation | YMR110C_folding [mitochondrion] => r_4296_fwd_complex [cytoplasm] | several | - | - | -
r_4296_rvs_complex_formation | YMR110C_folding [mitochondrion] => r_4296_rvs_complex [cytoplasm] | several | - | - | -
r_4297_fwd_complex_formation | YMR110C_folding [mitochondrion] => r_4297_fwd_complex [cytoplasm] | several | - | - | -
r_4297_rvs_complex_formation | YMR110C_folding [mitochondrion] => r_4297_rvs_complex [cytoplasm] | several | - | - | -
r_4298_fwd_complex_formation | YMR110C_folding [mitochondrion] => r_4298_fwd_complex [cytoplasm] | several | - | - | -
r_4298_rvs_complex_formation | YMR110C_folding [mitochondrion] => r_4298_rvs_complex [cytoplasm] | several | - | - | -
r_4299_fwd_complex_formation | YMR110C_folding [mitochondrion] => r_4299_fwd_complex [cytoplasm] | several | - | - | -
r_4299_rvs_complex_formation | YMR110C_folding [mitochondrion] => r_4299_rvs_complex [cytoplasm] | several | - | - | -
r_4300_fwd_complex_formation | YMR110C_folding [mitochondrion] => r_4300_fwd_complex [cytoplasm] | several | - | - | -
r_4300_rvs_complex_formation | YMR110C_folding [mitochondrion] => r_4300_rvs_complex [cytoplasm] | several | - | - | -
r_4301_fwd_complex_formation | YMR110C_folding [mitochondrion] => r_4301_fwd_complex [cytoplasm] | several | - | - | -
r_4301_rvs_complex_formation | YMR110C_folding [mitochondrion] => r_4301_rvs_complex [cytoplasm] | several | - | - | -
r_4302_fwd_complex_formation | YMR110C_folding [mitochondrion] => r_4302_fwd_complex [cytoplasm] | several | - | - | -
r_4302_rvs_complex_formation | YMR110C_folding [mitochondrion] => r_4302_rvs_complex [cytoplasm] | several | - | - | -
r_4303_fwd_complex_formation | YMR110C_folding [mitochondrion] => r_4303_fwd_complex [cytoplasm] | several | - | - | -
r_4303_rvs_complex_formation | YMR110C_folding [mitochondrion] => r_4303_rvs_complex [cytoplasm] | several | - | - | -
r_4304_fwd_complex_formation | YMR110C_folding [mitochondrion] => r_4304_fwd_complex [cytoplasm] | several | - | - | -
r_4304_rvs_complex_formation | YMR110C_folding [mitochondrion] => r_4304_rvs_complex [cytoplasm] | several | - | - | -

Subsystem: Transport